metebolic_model_Methylocystis_parvus (xinlia/BuildGEM): Terpenoid backbone biosynthesis
Organism: an organism or community that the file does not name
7 reactions and 5 genes.
The model file names no subsystems; reactions are grouped by the subsystem or pathway that their identifiers have in BiGG, VMH, KEGG or MetaCyc, so a group may be only a fragment of its pathway.

reaction | equation | compartment | EC | gene rule | PMID
rxn03958_c0: 1-Deoxy-D-xylulose-5-phosphate isomeroreductase | NADP + 2-C-methyl-D-erythritol4-phosphate ⇌ NADPH + H+ + 1-deoxy-D-xylulose5-phosphate | cytosol | 1.1.1.267 | O5O_RS0116610 | -
rxn08352_c0: 1-hydroxy-2-methyl-2-(E)-butenyl 4-diphosphate reductase (dmpp) | NADH + H+ + 1-Hydroxy-2-methyl-2-butenyl 4-diphosphate → H2O + NAD + DMAPP | cytosol | 1.17.1.2 | O5O_RS0120235 | -
rxn03907_c0: CTP: 2-C-Methyl-D-erythritol 4-phosphate cytidylyltransferase | CTP + 2-C-methyl-D-erythritol4-phosphate → PPi + 4--cytidine5-diphospho-2-C-methyl-D-erythritol | cytosol | 2.7.7.60 | O5O_RS0104975 | -
rxn03908_c0: ATP:4-(Cytidine 5'-diphospho)-2-C-methyl-D-erythritol 2-phosphotransferase | ATP + 4--cytidine5-diphospho-2-C-methyl-D-erythritol → ADP + H+ + 2-phospho-4--cytidine5-diphospho-2-C-methyl-D-erythritol | cytosol | 2.7.1.148 | O5O_RS0108575 | -
rxn03910_c0: 2-Phospho-4-(cytidine 5'-diphospho)-2-C-methyl-D-erythritol CMP-lyase (cyclizing) | 2-phospho-4--cytidine5-diphospho-2-C-methyl-D-erythritol ⇌ CMP + 2-C-methyl-D-erythritol2-4-cyclodiphosphate | cytosol | 4.6.1.12 | O5O_RS0104975 | -
rxn04113_c0: isopentenyl-diphosphate:NAD(P)+ oxidoreductase | NADPH + H+ + 1-Hydroxy-2-methyl-2-butenyl 4-diphosphate → H2O + NADP + Isopentenyldiphosphate | cytosol | 1.17.1.2 | O5O_RS0120235 | -
rxn01466_c0: Geranyl-diphosphate:isopentenyl-diphosphate geranyltrans-transferase | Isopentenyldiphosphate + Geranyldiphosphate → PPi + H+ + Farnesyldiphosphate | cytosol | 2.5.1.10 | O5O_RS0105945 | -

Genes: O5O_RS0116610, O5O_RS0104975, O5O_RS0108575, O5O_RS0120235, O5O_RS0105945